A KEGG organism pathway
Organism: Bacillus sp. JS (Prokaryotes > Bacteria > Bacilli > Bacillus)
Derived from the reference map by orthology, which does not show that the pathway is active here.

Reactions
  L-Leucine <=> 4-Methyl-2-oxopentanoate. L-Leucine + 2-Oxoglutarate <=> 4-Methyl-2-oxopentanoate + L-Glutamate (R01090, EC 2.6.1.42). Catalysed by branched-chain amino acid aminotransferase: MY9_0240, MY9_3967.
  4-Methyl-2-oxopentanoate + Thiamin diphosphate => 3-Methyl-1-hydroxybutyl-ThPP. 4-Methyl-2-oxopentanoate + Thiamin diphosphate <=> 3-Methyl-1-hydroxybutyl-ThPP + CO2 (R07601, EC 1.2.4.4). Catalysed by 2-oxoisovalerate dehydrogenase E1 component subunit alpha: MY9_2423.
  3-Methyl-1-hydroxybutyl-ThPP + Enzyme N6-(lipoyl)lysine <=> [Dihydrolipoyllysine-residue (2-methylpropanoyl)transferase] S-(3-methylbutanoyl)dihydrolipoyllysine + Thiamin diphosphate (R07602, EC 1.2.4.4). Catalysed by 2-oxoisovalerate dehydrogenase E1 component subunit alpha: MY9_2423.
  [Dihydrolipoyllysine-residue (2-methylpropanoyl)transferase] S-(3-methylbutanoyl)dihydrolipoyllysine => 3-Methylbutanoyl-CoA + Enzyme N6-(dihydrolipoyl)lysine. 3-Methylbutanoyl-CoA + Enzyme N6-(dihydrolipoyl)lysine <=> CoA + [Dihydrolipoyllysine-residue (2-methylpropanoyl)transferase] S-(3-methylbutanoyl)dihydrolipoyllysine (R04097, EC 2.3.1.168). Catalysed by 2-oxoisovalerate dehydrogenase E2 component (dihydrolipoyl transacylase): MY9_2422.
  Enzyme N6-(dihydrolipoyl)lysine => Enzyme N6-(lipoyl)lysine. Enzyme N6-(dihydrolipoyl)lysine + NAD+ <=> Enzyme N6-(lipoyl)lysine + NADH + H+ (R07618, EC 1.8.1.4). Catalysed by dihydrolipoyl dehydrogenase: MY9_0900, MY9_1600, MY9_2424.
  (S)-3-Hydroxy-3-methylglutaryl-CoA => Acetoacetate. (S)-3-Hydroxy-3-methylglutaryl-CoA <=> Acetyl-CoA + Acetoacetate (R01360, EC 4.1.3.4). Catalysed by hydroxymethylglutaryl-CoA lyase: MY9_1990.
  Propanoyl-CoA => (S)-Methylmalonyl-CoA. ATP + Propanoyl-CoA + HCO3- <=> ADP + Orthophosphate + (S)-Methylmalonyl-CoA (R01859, EC 6.4.1.3). Catalysed by propionyl-CoA carboxylase beta subunit: MY9_2411.
  (S)-Methylmalonyl-CoA <=> (R)-Methylmalonyl-CoA. (R)-Methylmalonyl-CoA <=> (S)-Methylmalonyl-CoA (R02765, EC 5.1.99.1). Catalysed by methylmalonyl-CoA/ethylmalonyl-CoA epimerase: MY9_2412.
  L-Leucine <=> 4-Methyl-2-oxopentanoate. L-Leucine + H2O + NAD+ <=> 4-Methyl-2-oxopentanoate + Ammonia + NADH + H+ (R01088, EC 1.4.1.9). Catalysed by leucine dehydrogenase: MY9_2426.
  3-Methyl-2-oxobutanoic acid + Thiamin diphosphate => 2-Methyl-1-hydroxypropyl-ThPP. 3-Methyl-2-oxobutanoic acid + Thiamin diphosphate <=> 2-Methyl-1-hydroxypropyl-ThPP + CO2 (R07599, EC 1.2.4.4). Catalysed by 2-oxoisovalerate dehydrogenase E1 component subunit alpha: MY9_2423.
  2-Methyl-1-hydroxypropyl-ThPP + Enzyme N6-(lipoyl)lysine <=> [Dihydrolipoyllysine-residue (2-methylpropanoyl)transferase] S-(2-methylpropanoyl)dihydrolipoyllysine + Thiamin diphosphate (R07600, EC 1.2.4.4). Catalysed by 2-oxoisovalerate dehydrogenase E1 component subunit alpha: MY9_2423.
  (S)-3-Methyl-2-oxopentanoic acid + Thiamin diphosphate => 2-Methyl-1-hydroxybutyl-ThPP. (S)-3-Methyl-2-oxopentanoic acid + Thiamin diphosphate <=> 2-Methyl-1-hydroxybutyl-ThPP + CO2 (R07603, EC 1.2.4.4). Catalysed by 2-oxoisovalerate dehydrogenase E1 component subunit alpha: MY9_2423.
  Enzyme N6-(lipoyl)lysine + 2-Methyl-1-hydroxybutyl-ThPP => [Dihydrolipoyllysine-residue (2-methylpropanoyl)transferase] S-(2-methylbutanoyl)dihydrolipoyllysine + Thiamin diphosphate. 2-Methyl-1-hydroxybutyl-ThPP + Enzyme N6-(lipoyl)lysine <=> [Dihydrolipoyllysine-residue (2-methylpropanoyl)transferase] S-(2-methylbutanoyl)dihydrolipoyllysine + Thiamin diphosphate (R07604, EC 1.2.4.4). Catalysed by 2-oxoisovalerate dehydrogenase E1 component subunit alpha: MY9_2423.
  [Dihydrolipoyllysine-residue (2-methylpropanoyl)transferase] S-(2-methylbutanoyl)dihydrolipoyllysine => (S)-2-Methylbutanoyl-CoA + Enzyme N6-(dihydrolipoyl)lysine. (S)-2-Methylbutanoyl-CoA + Enzyme N6-(dihydrolipoyl)lysine <=> CoA + [Dihydrolipoyllysine-residue (2-methylpropanoyl)transferase] S-(2-methylbutanoyl)dihydrolipoyllysine (R03174, EC 2.3.1.168). Catalysed by 2-oxoisovalerate dehydrogenase E2 component (dihydrolipoyl transacylase): MY9_2422.
  (S)-2-Methylbutanoyl-CoA => 2-Methylbut-2-enoyl-CoA. (S)-2-Methylbutanoyl-CoA + Acceptor <=> 2-Methylbut-2-enoyl-CoA + Reduced acceptor (R03172, EC 1.3.8.1). Catalysed by butyryl-CoA dehydrogenase: MY9_3801.
  2-Methylacetoacetyl-CoA => Propanoyl-CoA + Acetyl-CoA. Propanoyl-CoA + Acetyl-CoA <=> CoA + 2-Methylacetoacetyl-CoA (R00927, EC 2.3.1.16). Catalysed by acetyl-CoA acyltransferase: MY9_3321.
  Acetyl-CoA <=> Acetoacetyl-CoA. 2 Acetyl-CoA <=> CoA + Acetoacetyl-CoA (R00238, EC 2.3.1.16, 2.3.1.9). Catalysed by acetyl-CoA C-acetyltransferase: MY9_1137, MY9_2435; acetyl-CoA acyltransferase: MY9_3321.
  [Dihydrolipoyllysine-residue (2-methylpropanoyl)transferase] S-(2-methylpropanoyl)dihydrolipoyllysine => 2-Methylpropanoyl-CoA + Enzyme N6-(dihydrolipoyl)lysine. 2-Methylpropanoyl-CoA + Enzyme N6-(dihydrolipoyl)lysine <=> CoA + [Dihydrolipoyllysine-residue (2-methylpropanoyl)transferase] S-(2-methylpropanoyl)dihydrolipoyllysine (R02662, EC 2.3.1.168). Catalysed by 2-oxoisovalerate dehydrogenase E2 component (dihydrolipoyl transacylase): MY9_2422.
  2-Methylpropanoyl-CoA => 2-Methylprop-2-enoyl-CoA. 2-Methylpropanoyl-CoA + Acceptor <=> 2-Methylprop-2-enoyl-CoA + Reduced acceptor (R02661, EC 1.3.8.1). Catalysed by butyryl-CoA dehydrogenase: MY9_3801.
  (S)-Methylmalonate semialdehyde => Methylmalonate. (S)-Methylmalonate semialdehyde + NAD+ + H2O <=> Methylmalonate + NADH + H+ (R03869, EC 1.2.1.3). Catalysed by aldehyde dehydrogenase (NAD+): MY9_3891, MY9_4122, MY9_2113, MY9_3999.
  Acetoacetate <=> Acetoacetyl-CoA. Succinyl-CoA + Acetoacetate <=> Succinate + Acetoacetyl-CoA (R00410, EC 2.8.3.5). Catalysed by 3-oxoacid CoA-transferase subunit A: MY9_4015; 3-oxoacid CoA-transferase subunit B: MY9_4014.
  L-Valine <=> 3-Methyl-2-oxobutanoic acid. L-Valine + 2-Oxoglutarate <=> 3-Methyl-2-oxobutanoic acid + L-Glutamate (R01214, EC 2.6.1.42). Catalysed by branched-chain amino acid aminotransferase: MY9_0240, MY9_3967.
  L-Valine <=> 3-Methyl-2-oxobutanoic acid. L-Valine + H2O + NAD+ <=> 3-Methyl-2-oxobutanoic acid + Ammonia + NADH + H+ (R01434, EC 1.4.1.9). Catalysed by leucine dehydrogenase: MY9_2426.
  2-Methyl-3-oxopropanoate => Propanoyl-CoA. 2-Methyl-3-oxopropanoate + CoA + NAD+ <=> Propanoyl-CoA + CO2 + NADH + H+ (R00922, EC 1.2.1.27). Catalysed by malonate-semialdehyde dehydrogenase (acetylating) / methylmalonate-semialdehyde dehydrogenase: MY9_4107.
  L-Isoleucine <=> (S)-3-Methyl-2-oxopentanoic acid. L-Isoleucine + 2-Oxoglutarate <=> (S)-3-Methyl-2-oxopentanoic acid + L-Glutamate (R02199, EC 2.6.1.42). Catalysed by branched-chain amino acid aminotransferase: MY9_0240, MY9_3967.
  L-3-Aminoisobutanoate <=> (S)-Methylmalonate semialdehyde. L-3-Aminoisobutanoate + 2-Oxoglutarate <=> (S)-Methylmalonate semialdehyde + L-Glutamate (R04188, EC 2.6.1.22). Catalysed by 4-aminobutyrate aminotransferase / (S)-3-amino-2-methylpropionate transaminase / 5-aminovalerate transaminase: MY9_0406.

Name of this pathway: Valine, leucine and isoleucine degradation - Bacillus sp. JS
KEGG pathway bjs00280
Class: Metabolism > Amino acid metabolism
